Path2Models BMID000000141160: Lysine degradation
Organism: Campylobacter hominis (strain ATCC BAA-381 / LMG 19568 / NCTC 13146 / CH001A)
4 reactions and 5 genes.
The model assigns no subsystems; reactions are grouped by the KEGG pathway of their KEGG reaction, so a group may be only a fragment of its pathway. Arrows are two-way because the pipeline did not curate directions.

1. N6-(L-1,3-Dicarboxypropyl)-L-lysine:NAD+ oxidoreductase (L-lysine-forming), EC 1.5.1.7
   H2O + L-saccharopine + NAD(+) <-> H(+) + NADH(2-) + 2-oxoglutarate + L-lysinium(1+)  (intracellular)
   Genes: CHAB381_0061 or MetaCyc_GHCX_62_MONOMER

2. N6-(L-1,3-Dicarboxypropyl)-L-lysine:NADP+ oxidoreductase (L-lysine-forming), EC 1.5.1.7, 1.5.1.8
   H2O + L-saccharopine + NADP(+) <-> H(+) + 2-oxoglutarate + NADPH + L-lysinium(1+)  (intracellular)
   Genes: CHAB381_0061

3. D-Lysine:2-oxocarboxylate aminotransferase, EC 2.6.1.21
   a 2-oxocarboxylate + D-lysinium(1+) <-> a D-amino acid + 6-amino-2-oxohexanoic acid zwitterion  (intracellular)
   Genes: CHAB381_1083

4. R04313, EC 3.4.-.-
   2 H2O + Protein N6,N6,N6-trimethyl-L-lysine <-> N(6),N(6),N(6)-trimethyl-L-lysine + 2 protein polypeptide chain  (intracellular)
   Genes: CHAB381_0582 or CHAB381_1028